Gut microbiome atlas model msp_0722: Phenylalanine metabolism
Organism: Blautia obeum 2 (metagenomic species pangenome msp_0722)
5 reactions.
The model file names no subsystems; reactions are grouped by the subsystem or pathway that their identifiers have in BiGG, VMH, KEGG or MetaCyc, so a group may be only a fragment of its pathway.

1. acetaldehyde:NAD+ oxidoreductase (CoA-acetylating) (rxn00171), EC 1.2.1.10
   NAD + CoA + Acetaldehyde → NADH + Acetyl-CoA + H+  (cytosol)

2. L-Phenylalanine:2-oxoglutarate aminotransferase (rxn00493), EC 2.6.1.1, 2.6.1.1, 2.6.1.9, 2.6.1.5, 2.6.1.57, 2.6.1.58, 2.6.1.9
   2-Oxoglutarate + L-Phenylalanine ⇌ L-Glutamate + Phenylpyruvate  (cytosol)

3. N-Benzoylglycine amidohydrolase (rxn01037), EC 3.5.1.32
   H2O + Hippurate ⇌ Glycine + Benzoate  (cytosol)

4. Phenylpropanoate:NAD+ delta2-oxidoreductase (rxn01610), EC 1.3.1.31
   NADH + H+ + (E)-Cinnamate → NAD + Phenylpropanoate  (cytosol)

5. Phenylacetate:CoA ligase (rxn01842), EC 6.2.1.30
   ATP + CoA + PACT → PPi + AMP + Phenylacetyl-CoA  (cytosol)